Pathway: Glycolysis / Gluconeogenesis - Candidatus Karelsulcia muelleri SMDSEM
KEGG pathway sms00010
Organism: Candidatus Karelsulcia muelleri SMDSEM (Prokaryotes > Bacteria > Bacteroidota > Karelsulcia)
Derived from the reference map by orthology, which does not show that the pathway is active here.
Class: Metabolism > Carbohydrate metabolism

[Pyruvate oxidation, pyruvate => acetyl-CoA (module M00307, complete in this genome)]
1. Pyruvate + Thiamin diphosphate => 2-(alpha-Hydroxyethyl)thiamine diphosphate. Pyruvate + Thiamin diphosphate <=> 2-(alpha-Hydroxyethyl)thiamine diphosphate + CO2 (R00014, EC 1.2.4.1). Catalysed by pyruvate dehydrogenase E1 component subunit alpha: acoA (SMDSEM_265); pyruvate dehydrogenase E1 component subunit beta: acoB (SMDSEM_222).
2. 2-(alpha-Hydroxyethyl)thiamine diphosphate + Enzyme N6-(lipoyl)lysine <=> [Dihydrolipoyllysine-residue acetyltransferase] S-acetyldihydrolipoyllysine + Thiamin diphosphate (R03270, EC 1.2.4.1). Catalysed by pyruvate dehydrogenase E1 component subunit alpha: acoA; pyruvate dehydrogenase E1 component subunit beta: acoB.
3. [Dihydrolipoyllysine-residue acetyltransferase] S-acetyldihydrolipoyllysine <=> Acetyl-CoA + Enzyme N6-(dihydrolipoyl)lysine. Acetyl-CoA + Enzyme N6-(dihydrolipoyl)lysine <=> CoA + [Dihydrolipoyllysine-residue acetyltransferase] S-acetyldihydrolipoyllysine (R02569, EC 2.3.1.12). Catalysed by pyruvate dehydrogenase E2 component (dihydrolipoyllysine-residue acetyltransferase): aceF (SMDSEM_266).
  Alternative to steps 1-3: Pyruvate => Acetyl-CoA. Pyruvate + CoA + NAD+ <=> Acetyl-CoA + CO2 + NADH + H+ (R00209, EC 1.2.1.104). Catalysed by pyruvate dehydrogenase E1 component subunit alpha: acoA; pyruvate dehydrogenase E1 component subunit beta: acoB; dihydrolipoyl dehydrogenase: lpdA (SMDSEM_108), lpdA (SMDSEM_186); pyruvate dehydrogenase E2 component (dihydrolipoyllysine-residue acetyltransferase): aceF.
4. Enzyme N6-(dihydrolipoyl)lysine <=> Enzyme N6-(lipoyl)lysine. Enzyme N6-(dihydrolipoyl)lysine + NAD+ <=> Enzyme N6-(lipoyl)lysine + NADH + H+ (R07618, EC 1.8.1.4). Catalysed by dihydrolipoyl dehydrogenase: lpdA.

[Further reactions]
  D-Fructose 1,6-bisphosphate <=> Glycerone phosphate + D-Glyceraldehyde 3-phosphate (R01068, EC 4.1.2.13). Catalysed by fructose-bisphosphate aldolase, class II: fbaA (SMDSEM_223).
  D-Glyceraldehyde 3-phosphate <=> 3-Phospho-D-glyceroyl phosphate. D-Glyceraldehyde 3-phosphate + Orthophosphate + NAD+ <=> 3-Phospho-D-glyceroyl phosphate + NADH + H+ (R01061, EC 1.2.1.12). Catalysed by glyceraldehyde 3-phosphate dehydrogenase (phosphorylating): gapA (SMDSEM_268).

[Modules complete in this genome]
  Pyruvate oxidation, pyruvate => acetyl-CoA (M00307)
